Selenocompound metabolism in Listeria monocytogenes serotype 4b str. 02-1289
Subsystem of 1196172.3 (emmamglass/PATHGENN), a genome-scale metabolic model of Listeria monocytogenes serotype 4b str. 02-1289. It holds 7 reactions and 26 genes.
The model file names no subsystems; reactions are grouped by the subsystem or pathway that their identifiers have in BiGG, VMH, KEGG or MetaCyc, so a group may be only a fragment of its pathway.
The model names genes by KEGG entries, such as lmo:lmo2478. These are probably homologs, not this organism's own genes.

1. Hydrogen selenide:NADP+ oxidoreductase (rxn32752_c), EC 1.8.1.-, 1.8.1.9
   Selenite + 3 NADPH + 4 H+ <=> Selenide + 3 H2O + 3 NADP  (cytosol)
   Genes: lmo:lmo2478 or chg:AXF12_10775 or git:C6V83_10585 or mgi:Mflv_0987 or nom:AAT17_03620 or elm:ELI_0642 or hcv:FTV88_2844 or rop:ROP_71870 or mvq:MYVA_2637 or cte:CT1512

2. Selenide,Water Dikinase (rxn27531_c), EC 2.7.9.3
   H2O + ATP + Selenide <=> Selenophosphate + Phosphate + AMP + H+  (cytosol)
   Genes: mbs:MRBBS_2005

3. methaneselenol:NADP+ oxidoreductase (rxn16213_c), EC 1.8.1.9
   Methylselenic acid + 2 NADPH + 3 H+ <=> Methaneselenol + 2 H2O + 2 NADP  (cytosol)
   Genes: lmo:lmo2478 or chg:AXF12_10775 or git:C6V83_10585 or mgi:Mflv_0987 or nom:AAT17_03620 or elm:ELI_0642 or hcv:FTV88_2844 or rop:ROP_71870 or mvq:MYVA_2637 or cte:CT1512

4. ATP:selenate adenylyltransferase (rxn23129_c), EC 2.7.7.4
   Selenate + ATP <=> PPi + Adenylylselenate  (cytosol)
   Genes: fer:FNB15_04195 or bsk:BCA52141_I1379 or pmob:HG718_01310 or nio:NITINOP_1277 or dvn:HQ394_03370 or bsym:CIT39_26695

5. O-phosphorylhomoserine phosphate-lyase (adding selenocysteine) (rxn31264_c), EC 2.5.1.48
   O-Phosphorylhomoserine + Selenocysteine <=> Phosphate + Selenocystathionine  (cytosol)
   Genes: lmf:LMOf2365_1704

6. Selenocystathionine L-homocysteine-lyase (deaminating) (rxn03379_c), EC 4.4.1.8
   H2O + Selenocystathionine <=> NH3 + Pyruvate + Selenohomocysteine  (cytosol)
   Genes: baci:B1NLA3E_19185 or lmf:LMOf2365_1703 or lmf:LMOf2365_2341 or fia:NA23_01565

7. 5-methyltetrahydropteroyltri-L-glutamate:L-selenohomocysteine Se-methyltransferase (rxn16206_c), EC 2.1.1.13, 2.1.1.14
   5-Methyltetrahydropteroyltri-L-glutamate + Selenohomocysteine <=> Tetrahydropteroyltri-L-glutamate + Selenomethionine  (cytosol)
   Genes: sagr:SAIL_20510 or daa:AKL17_2636 or lmog:BN389_17090 or lmf:LMOf2365_0862